One subsystem of AGORA2 Clostridiaceae nov ERR2221146, a genome-scale metabolic model of Clostridiaceae nov ERR2221146, version 2.01: 3 reactions and 3 genes.

reaction | equation | compartment | EC | gene rule | PMID
Dimethylallyltranstransferase | Dimethylallyl diphosphate + Isopentenyl diphosphate -> Geranyl diphosphate + Diphosphate | cytosol | 2.5.1.1 | ERR2221146.contigs.RAST.CDS.3461 and unknown genes | -
Geranyltranstransferase | Geranyl diphosphate + Isopentenyl diphosphate -> Farnesyl diphosphate + Diphosphate | cytosol | 2.5.1.10 | unknown gene and ERR2221146.contigs.RAST.CDS.3461 and unknown genes | -
Farnesyltranstransferase (Trans, Trans, Cis-Geranylgeranyl Diphosphate-Generating) | Farnesyl diphosphate + Isopentenyl diphosphate -> Diphosphate + trans,trans,cis-Geranylgeranyl diphosphate | cytosol | 2.5.1.- | ERR2221146.contigs.RAST.CDS.3318 or ERR2221146.contigs.RAST.CDS.3871 | -

Subsystem: Cholesterol metabolism